AGORA2 Lactobacillus nov ERR2221311: Nucleotide salvage pathway
Organism: Lactobacillus nov ERR2221311
4 reactions and 5 genes.
Reactions are grouped by the subsystem they have in other AGORA2 strains.

- Adenine + 5-Phospho-alpha-D-ribose 1-diphosphate => AMP + Diphosphate in the cytoplasm. Adenine Phosphoribosyltransferase (EC 2.4.2.7, 2.4.2.8), encoded by ERR2221311.contigs.RAST.CDS.962.
- Guanine + 5-Phospho-alpha-D-ribose 1-diphosphate => GMP + Diphosphate in the cytoplasm. Guanine Phosphoribosyltransferase (EC 2.4.2.22, 2.4.2.7, 2.4.2.8), encoded by ERR2221311.contigs.RAST.CDS.460 or ERR2221311.contigs.RAST.CDS.1238.
- Hypoxanthine + 5-Phospho-alpha-D-ribose 1-diphosphate => IMP + Diphosphate in the cytoplasm. Hypoxanthine Phosphoribosyltransferase (Hypoxanthine) (EC 2.4.2.8), encoded by ERR2221311.contigs.RAST.CDS.1238 or ERR2221311.contigs.RAST.CDS.460.
- 5-Phospho-alpha-D-ribose 1-diphosphate + uracil => Diphosphate + UMP in the cytoplasm. uracil phosphoribosyltransferase (EC 2.4.2.9), encoded by ERR2221311.contigs.RAST.CDS.516 and (ERR2221311.contigs.RAST.CDS.1387 or ERR2221311.contigs.RAST.CDS.516).